Pyruvate metabolism in Streptobacillus moniliformis
Subsystem of 34105.52 (emmamglass/PATHGENN), a genome-scale metabolic model of Streptobacillus moniliformis. It holds 5 reactions and 7 genes.
The model file names no subsystems; reactions are grouped by the subsystem or pathway that their identifiers have in BiGG, VMH, KEGG or MetaCyc, so a group may be only a fragment of its pathway.
Gene identifiers with a prefix, such as smf:Smon_0443, appear to be sequence matches in KEGG and can belong to other species.

- (R)-S-Lactoylglutathione + H2O ⇌ GSH + D-Lactate + H+ in the cytosol. Glyoxalase Ii (EC 3.1.2.6), encoded by smf:Smon_0443 or swa:A284_05990 or haxi:HAALTHF_35130n.
- NAD + D-Lactate ⇌ NADH + Pyruvate + H+ in the cytosol. D-Lactate Dehydrogenase (EC 1.1.1.28), encoded by smf:Smon_0230.
- NTP + Pyruvate ⇌ NDP + Phosphoenolpyruvate + H+ in the cytosol. NTP:pyruvate O2-phosphotransferase (EC 2.7.1.40), encoded by smf:Smon_0413.
- H2O + CO2 + Phosphoenolpyruvate ⇌ Phosphate + Oxaloacetate + H+ in the cytosol. Phosphoenolpyruvate Carboxylase (EC 4.1.1.31), encoded by smf:Smon_0707.
- CoA + Pyruvate ⇌ Acetyl-CoA + Formate in the cytosol. Pyruvate Formate Lyase (EC 2.3.1.54), encoded by smf:Smon_1058.